One subsystem of GCA_025148125.1 (dienerlab/2026_strain_course), a genome-scale metabolic model of an organism or community that the file does not name: 11 reactions and 8 genes.

reaction | equation | compartment | EC | gene rule | PMID
1-(5-phospho-D-ribosyl)-ATP:diphosphate phospho-alpha-D-ribosyl-transferase | ATP + PRPP => PPi + H+ + Phosphoribosyl-ATP | cytosol | 2.4.2.17 | CP102267_1_1753 | -
Phosphoribosyl-ATP pyrophosphohydrolase | H2O + Phosphoribosyl-ATP => PPi + 2 H+ + Phosphoribosyl-AMP | cytosol | 3.6.1.31 | - | -
1-(5-phospho-D-ribosyl)-AMP 1,6-hydrolase | H2O + Phosphoribosyl-AMP <=> phosphoribosylformiminoaicar-phosphate | cytosol | 3.5.4.19 | - | -
N-(5'-Phospho-D-ribosylformimino)-5-amino-1- (5''-phospho-D-ribosyl)-4-imidazolecarboxamide ketol-isomerase | H+ + phosphoribosylformiminoaicar-phosphate <=> phosphoribulosylformimino-AICAR-phosphate | cytosol | 5.3.1.16 | CP102267_1_3525 | -
Imidazole-glycerol-3-phosphate synthase | 2 H+ + L-Glutamate + D-erythro-imidazol-glycerol-phosphate + AICAR <=> L-Glutamine + phosphoribulosylformimino-AICAR-phosphate | cytosol | 4.3.2.10 | CP102267_1_2268 and CP102267_1_2269 | -
L-Histidinol-phosphate phosphohydrolase | H2O + L-histidinol-phosphate => Phosphate + L-Histidinol | cytosol | 3.1.3.15 | CP102267_1_2734 | -
L-Histidinol:NAD+ oxidoreductase | H2O + 2 NAD + L-Histidinol => 3 H+ + 2 NADH + L-Histidine | cytosol | 1.1.1.23 | CP102267_1_1754 | -
L-Histidinol:NAD+ oxidoreductase | NAD + L-Histidinol <=> H+ + NADH + L-Histidinal | cytosol | 1.1.1.23 | CP102267_1_1754 | -
L-Histidinal:NAD+ oxidoreductase | H2O + NAD + L-Histidinal => 2 H+ + NADH + L-Histidine | cytosol | 1.1.1.23 | CP102267_1_1754 | -
5-Amino-2-oxopentanoate:2-oxoglutarate aminotransferase | 2-Oxoglutarate + L-histidinol-phosphate <=> L-Glutamate + imidazole acetol-phosphate | cytosol | 2.6.1.9 | CP102267_1_3358 | -
D-erythro-1-(Imidazol-4-yl)glycerol 3-phosphate hydro-lyase | D-erythro-imidazol-glycerol-phosphate => H2O + imidazole acetol-phosphate | cytosol | 4.2.1.19 | CP102267_1_1755 | -

Subsystem: L-histidine biosynthesis